Arginine and proline metabolism in Erwinia amylovora CFBP1430
Subsystem of Erwinia_amylovora_CFBP1430_SEED_model (roschlec/phdproject), a genome-scale metabolic model of Erwinia amylovora CFBP1430. It holds 38 reactions and 81 genes.
The model file names no subsystems; reactions are grouped by the subsystem or pathway that their identifiers have in BiGG, VMH, KEGG or MetaCyc, so a group may be only a fragment of its pathway.

1. trans-4-Hydroxy-L-proline 2-epimerase (rxn02360_c0), EC 5.1.1.8
   trans-4-Hydroxy-L-proline <-> cis-4-Hydroxy-D-proline  (cytosol_0)
   Genes: fig|665029.12.peg.6331 or fig|665029.12.peg.2577

2. cis-4-Hydroxy-D-proline:oxygen oxidoreductase (deaminating) (rxn02946_c0), EC 1.4.3.3
   O2 + cis-4-Hydroxy-D-proline -> H2O2 + H+ + 1-Pyrroline-4-hydroxy-2-carboxylate  (cytosol_0)
   Genes: fig|665029.12.peg.2576 or fig|665029.12.peg.6330

3. Creatinine iminohydrolase (rxn02090_c0), EC 3.5.4.1, 3.5.4.21
   H2O + H+ + Creatinine <-> NH3 + N-Methylhydantoin  (cytosol_0)
   Genes: fig|665029.12.peg.5644 or fig|665029.12.peg.1890

4. 1-Pyrroline-4-hydroxy-2-carboxylate aminohydrolase (decyclizing) (rxn01635_c0), EC 3.5.4.22
   NH3 + 2,5-Dioxopentanoate -> H2O + H+ + 1-Pyrroline-4-hydroxy-2-carboxylate  (cytosol_0)
   Genes: (fig|665029.12.peg.6333 or fig|665029.12.peg.2579) or (fig|665029.12.peg.4707 or fig|665029.12.peg.953)

5. gamma-glutamyl-gamma aminobutyric acid dehydrogenase (rxn05127_c0), EC 1.2.1.-
   H2O + NADP + gamma-glutamyl-gamma-butyraldehyde -> NADPH + 2 H+ + gamma-Glutamyl-GABA  (cytosol_0)
   Genes: fig|665029.12.peg.6153 or fig|665029.12.peg.2399 or fig|665029.12.peg.3443 or fig|665029.12.peg.7197

6. N2-Acetyl-L-ornithine:2-oxoglutarate aminotransferase (rxn01637_c0), EC 2.6.1.11
   2-Oxoglutarate + N-Acetylornithine <-> L-Glutamate + 2-Acetamido-5-oxopentanoate  (cytosol_0)
   Genes: fig|665029.12.peg.3393 or fig|665029.12.peg.7147

7. N2-succinyl-L-ornithine:2-oxoglutarate 5-aminotransferase (rxn02944_c0), EC 2.6.1.13, 2.6.1.81
   2-Oxoglutarate + N2-Succinyl-L-ornithine <-> L-Glutamate + N-Succinyl-L-glutamate 5-semialdehyde  (cytosol_0)
   Genes: fig|665029.12.peg.1610 or fig|665029.12.peg.5364

8. ATP:L-glutamate 5-phosphotransferase (rxn00179_c0), EC 2.7.2.11
   ATP + L-Glutamate <-> ADP + L-Glutamyl 5-phosphate  (cytosol_0)
   Genes: fig|665029.12.peg.4638 or fig|665029.12.peg.884

9. L glutamate 5 semialdehyde NADP 5 oxidoreductase phosphorylating (rxn02373_c0), EC 1.2.1.41
   NADPH + H+ + L-Glutamyl 5-phosphate -> NADP + Phosphate + L-Glutamate5-semialdehyde  (cytosol_0)
   Genes: fig|665029.12.peg.885 or fig|665029.12.peg.4639

10. L-glutamate 5-semialdehyde dehydratase (spontaneous) (rxn02374_c0)
   L-Glutamate5-semialdehyde -> H2O + H+ + 1-Pyrroline-5-carboxylate  (cytosol_0)
   Genes: unknown gene

11. Proline dehydrogenase (rxn09188_c0), EC 1.5.99.8
   FAD + L-Proline <-> FADH2 + 1-Pyrroline-5-carboxylate  (cytosol_0)
   Genes: fig|665029.12.peg.2107 or fig|665029.12.peg.5861

12. L-Proline:NADP+ 5-oxidoreductase (rxn00931_c0), EC 1.5.1.2
   NADP + L-Proline <-> NADPH + 2 H+ + 1-Pyrroline-5-carboxylate  (cytosol_0)
   Genes: fig|665029.12.peg.912 or fig|665029.12.peg.4666

13. L-Proline:NAD+ 5-oxidoreductase (rxn00929_c0), EC 1.5.1.2
   NAD + L-Proline <-> NADH + 2 H+ + 1-Pyrroline-5-carboxylate  (cytosol_0)
   Genes: fig|665029.12.peg.4666 or fig|665029.12.peg.912

14. L-Glutamate 5-semialdehyde:NAD+ oxidoreductase (rxn00183_c0), EC 1.2.1.88, 1.5.1.12
   H2O + NAD + L-Glutamate5-semialdehyde -> NADH + L-Glutamate + 2 H+  (cytosol_0)
   Genes: fig|665029.12.peg.5861 or fig|665029.12.peg.2107

15. Acetyl-CoA:L-glutamate N-acetyltransferase (rxn00192_c0), EC 2.3.1.1
   Acetyl-CoA + L-Glutamate -> CoA + H+ + N-Acetyl-L-glutamate  (cytosol_0)
   Genes: fig|665029.12.peg.4466 or fig|665029.12.peg.712

16. ATP:N-acetyl-L-glutamate 5-phosphotransferase (rxn01917_c0), EC 2.7.2.8
   ATP + N-Acetyl-L-glutamate <-> ADP + n-acetylglutamyl-phosphate  (cytosol_0)
   Genes: (fig|665029.12.peg.3899 or fig|665029.12.peg.145) or (fig|665029.12.peg.3899 or fig|665029.12.peg.145)

17. N acetyl L glutamate 5 semialdehyde NADP 5 oxidoreductase phosphrylating (rxn02465_c0), EC 1.2.1.38
   NADPH + H+ + n-acetylglutamyl-phosphate -> NADP + Phosphate + 2-Acetamido-5-oxopentanoate  (cytosol_0)
   Genes: fig|665029.12.peg.1538 or fig|665029.12.peg.5292

18. N-succinyl-L-glutamate amidohydrolase (rxn00291_c0), EC 3.5.1.96
   H2O + N-Succinyl-L-glutamate <-> L-Glutamate + Succinate  (cytosol_0)
   Genes: (fig|665029.12.peg.1614 or fig|665029.12.peg.5368) or (fig|665029.12.peg.1614 or fig|665029.12.peg.5368)

19. N-succinyl-L-glutamate 5-semialdehyde:NAD+ oxidoreductase (rxn03422_c0), EC 1.2.1.-, 1.2.1.71
   H2O + NAD + N-Succinyl-L-glutamate 5-semialdehyde -> NADH + 2 H+ + N-Succinyl-L-glutamate  (cytosol_0)
   Genes: fig|665029.12.peg.1612 or fig|665029.12.peg.5366

20. 4-Guanidinobutanamide amidohydrolase (rxn02275_c0), EC 3.5.1.4
   H2O + 4-Guanidinobutanamide -> NH3 + 4-Guanidinobutanoate  (cytosol_0)
   Genes: fig|665029.12.peg.865 or fig|665029.12.peg.4619

21. 4-Guanidinobutanoate amidinohydrolase (rxn01462_c0), EC 3.5.3.7
   H2O + 4-Guanidinobutanoate <-> Urea + GABA  (cytosol_0)
   Genes: fig|665029.12.peg.7152 or fig|665029.12.peg.7153 or fig|665029.12.peg.3399 or fig|665029.12.peg.3398 or fig|665029.12.peg.7151

22. L Arginine 4 aminobutanoate amidinotransferase (rxn01461_c0), EC 2.1.4.1
   L-Arginine + GABA <-> Ornithine + 4-Guanidinobutanoate  (cytosol_0)
   Genes: fig|665029.12.peg.6245 or fig|665029.12.peg.2933 or fig|665029.12.peg.2491 or fig|665029.12.peg.6687

23. L ornithine carboxy lyase putrescine forming (rxn00470_c0), EC 4.1.1.17
   Ornithine + H+ -> CO2 + Putrescine  (cytosol_0)
   Genes: (fig|665029.12.peg.4339 or fig|665029.12.peg.585) or (fig|665029.12.peg.4417 or fig|665029.12.peg.663)

24. L ornithine ammonia lyase cyclizing L proline forming (rxn00471_c0), EC 4.3.1.12
   Ornithine -> NH3 + L-Proline  (cytosol_0)
   Genes: fig|665029.12.peg.7252 or fig|665029.12.peg.5937 or fig|665029.12.peg.2183 or fig|665029.12.peg.3498

25. proline racemase (rxn00933_c0), EC 5.1.1.4
   L-Proline <-> D-Proline  (cytosol_0)
   Genes: fig|665029.12.peg.2577 or fig|665029.12.peg.6331

26. D-Proline:oxygen oxidoreductase (deaminating) (rxn02071_c0), EC 1.4.3.3
   O2 + D-Proline -> H2O2 + H+ + 1-Pyrroline-2-carboxylate  (cytosol_0)
   Genes: fig|665029.12.peg.6330 or fig|665029.12.peg.2576

27. N2-Acetyl-L-ornithine amidohydrolase (rxn00469_c0), EC 3.5.1.14, 3.5.1.16
   H2O + N-Acetylornithine <-> Acetate + Ornithine  (cytosol_0)
   Genes: (fig|665029.12.peg.3898 or fig|665029.12.peg.144) or (fig|665029.12.peg.1782 or fig|665029.12.peg.5536)

28. Carbamoyl-phosphate:L-ornithine carbamoyltransferase (rxn01019_c0), EC 2.1.3.3
   Ornithine + Carbamoylphosphate -> Phosphate + H+ + Citrulline  (cytosol_0)
   Genes: fig|665029.12.peg.371 or fig|665029.12.peg.4125

29. L arginine carboxy lyase agmatine forming (rxn00405_c0), EC 4.1.1.19
   L-Arginine + H+ -> CO2 + Agmatine  (cytosol_0)
   Genes: fig|665029.12.peg.610 or fig|665029.12.peg.4364

30. Agmatine amidinohydrolase (rxn00858_c0), EC 3.5.3.11
   H2O + Agmatine -> Urea + Putrescine  (cytosol_0)
   Genes: fig|665029.12.peg.612 or fig|665029.12.peg.4366

31. succinyl-CoA:L-arginine N2-succinyltransferase (rxn00601_c0), EC 2.3.1.109
   L-Arginine + Succinyl-CoA -> CoA + H+ + N2-Succinyl-L-arginine  (cytosol_0)
   Genes: fig|665029.12.peg.1611 or fig|665029.12.peg.5365

32. N2-succinyl-L-arginine iminohydrolase (decarboxylating) (rxn02927_c0), EC 2.6.1.69, 3.5.3.23
   2 H2O + 2 H+ + N2-Succinyl-L-arginine -> CO2 + 2 NH3 + N2-Succinyl-L-ornithine  (cytosol_0)
   Genes: fig|665029.12.peg.5367 or fig|665029.12.peg.1613

33. carbamoyl-phosphate:N2-acetyl-L-ornithine carbamoyltransferase (rxn05012_c0), EC 2.1.3.9
   Carbamoylphosphate + N-Acetylornithine -> Phosphate + H+ + N-Acetyl-L-citrulline  (cytosol_0)
   Genes: fig|665029.12.peg.4373 or fig|665029.12.peg.2492 or fig|665029.12.peg.619 or fig|665029.12.peg.6246

34. trans 4 Hydroxy L proline acceptor oxidoreductase (rxn02359_c0), EC 1.5.-.-
   FAD + trans-4-Hydroxy-L-proline <-> FADH2 + 3-Hydroxy-L-1-pyrroline-5-carboxylate  (cytosol_0)
   Genes: fig|665029.12.peg.5861 or fig|665029.12.peg.2107

35. 4-Aminobutyraldehyde:NAD+ oxidoreductase (rxn01459_c0), EC 1.2.1.3
   H2O + NADP + 4-Aminobutanal -> NADPH + 2 H+ + GABA  (cytosol_0)
   Genes: fig|665029.12.peg.2091 or fig|665029.12.peg.5845

36. 4-aminobutanal:NAD+ 1-oxidoreductase (rxn01851_c0), EC 1.2.1.-, 1.2.1.19, 1.2.1.3
   H2O + NAD + 4-Aminobutanal -> NADH + 2 H+ + GABA  (cytosol_0)
   Genes: (fig|665029.12.peg.5845 or fig|665029.12.peg.2091) or (fig|665029.12.peg.6153 or fig|665029.12.peg.2399 or fig|665029.12.peg.3443 or fig|665029.12.peg.7197)

37. rxn05126 (rxn05126_c0), EC 1.2.1.-
   H2O + NAD + gamma-glutamyl-gamma-butyraldehyde -> NADH + 2 H+ + gamma-Glutamyl-GABA  (cytosol_0)
   Genes: fig|665029.12.peg.2399 or fig|665029.12.peg.6153 or fig|665029.12.peg.7197 or fig|665029.12.peg.3443

38. Urea-1-carboxylate amidohydrolase (rxn00002_c0), EC 3.5.1.54
   H2O + 3 H+ + Allophanate -> 2 CO2 + 2 NH3  (cytosol_0)
   Genes: (fig|665029.12.peg.2948 or fig|665029.12.peg.6702) or ((fig|665029.12.peg.1148 or fig|665029.12.peg.4902) and (fig|665029.12.peg.4903 or fig|665029.12.peg.1149))